AGORA2 Mycobacterium abscessus M24: Aminosugar metabolism
Organism: Mycobacterium abscessus M24
10 reactions and 11 genes.
Reactions are grouped by the subsystem they have in other AGORA2 strains.

1. N-Acetylglucosamine-6-Phosphate Deacetylase (AGDC), EC 3.5.1.25
   N-acetyl-D-glucosamine 6-phosphate(2-) + Water => Acetate + D-Glucosamine 6-phosphate  (cytoplasm)
   Genes: UUG_RS01765

2. Glucosamine-6-Phosphate Deaminase (G6PDA), EC 3.5.99.6
   D-Glucosamine 6-phosphate + Water => D-Fructose 6-phosphate + Ammonium  (cytoplasm)
   Genes: UUG_RS01770

3. Glutamine-Fructose-6-Phosphate Transaminase (GF6PTA), EC 2.6.1.16
   D-Fructose 6-phosphate + L-glutamine => D-Glucosamine 6-phosphate + L-glutamate  (cytoplasm)
   Genes: 1162284.3.292.peg

4. Hexosaminidase (AHEXASE3), EC 3.2.1.52
   N,N-diacetylchitobiose + Water <=> 2 N-acetyl-D-glucosamine  (cytoplasm)
   Genes: UUG_RS25480

5. UDP-N-Acetylglucosamine Diphosphorylase (UAGDP), EC 2.7.7.23
   N-Acetyl-D-glucosamine 1-phosphate + proton + UTP => Diphosphate + UDP-N-acetyl-alpha-D-glucosamine(2-)  (cytoplasm)
   Genes: 1162284.3.4306_5_4.peg

6. UDP-N-acetylglucosamine 2-epimerase (UAG2E), EC 5.1.3.14
   UDP-N-acetyl-alpha-D-glucosamine(2-) <=> UDP-N-acetyl-D-mannosamine  (cytoplasm)

7. beta-1,4-N-acetylmannosaminyltransferase (UACMAMAT), EC 2.4.1.187
   UDP-N-acetyl-D-mannosamine + Undecaprenyl diphospho N-acetyl-glucosamine <=> N-Acetyl-beta-D-mannosaminyl-1,4-N-acetyl-D- glucosaminyldiphosphoundecaprenol + proton + UDP  (cytoplasm)

8. UDP-N-Acetylglucosamine 4-Epimerase (UAG4E), EC 5.1.3.7
   UDP-N-acetyl-alpha-D-glucosamine(2-) <=> UDP-N-acetyl-D-galactosamine(2-)  (cytoplasm)
   Genes: UUG_RS25140 or UUG_RS07415 or UUG_RS23400 or UUG_RS02865

9. UDP-N-acetylglucosamine 1-carboxyvinyltransferase (EC 2.5.1.7) (UAGCVT_r)
   Phosphoenolpyruvate + UDP-N-acetyl-alpha-D-glucosamine(2-) <=> hydrogenphosphate + UDP-N-acetyl-3-O-(1-carboxyvinyl)-D-glucosamine  (cytoplasm)
   Genes: UUG_RS07970

10. UDPgalactopyranose mutase (UDPGALM), EC 5.4.99.9
   UDP-D-galactose(2-) => UDP-D-galacto-1,4-furanose  (cytoplasm)
   Genes: UUG_RS00635